One subsystem of SRR9274987.asm1 (Gibbons-Lab/2021_microbiome_course_data), a genome-scale metabolic model of an organism or community that the file does not name: 4 reactions and 3 genes.
The model file names no subsystems; reactions are grouped by the subsystem or pathway that their identifiers have in BiGG, VMH, KEGG or MetaCyc, so a group may be only a fragment of its pathway.

- Dehydroglycine + H2O + H+ => Glyoxylate + Ammonium in the cytosol. Dehydroglycine Hydratase, spontaneous (no gene).
- Glyoxylate + H+ + NADH => Glycolate + NAD+ in the cytosol. Glycolate dehydrogenase (NAD) (EC 1.1.1.26, 1.1.1.29, 1.1.1.79), encoded by k141_59_66 or k141_82_39. Rhea 18229, 18230; KEGG R00717; MetaNetX MNXR100331.
- Glyoxylate + H+ + NADPH => Glycolate + NADP+ in the cytosol. Glycolate dehydrogenase (NADP) (EC 1.1.1.79), encoded by k141_59_66. Rhea 10992, 10993; KEGG R00465; MetaNetX MNXR100332.
- ATP + (R)-Glycerate => 3-Phospho-D-glycerate + ADP + H+ in the cytosol. Glycerate kinase (EC 2.7.1.31), encoded by k141_19_7. Rhea 23516, 23517; KEGG R01514; MetaNetX MNXR100328.

Subsystem: Glyoxylate Metabolism